Pathway: Selenocompound metabolism - Mycobacteroides abscessus ATCC 19977
KEGG pathway mab00450
Organism: Mycobacteroides abscessus ATCC 19977 (Prokaryotes > Bacteria > Actinomycetota > Mycobacteroides)
Genes are placed on KEGG's reference pathway by orthology. The organism may not use every step.
Class: Metabolism > Metabolism of other amino acids

Reactions:
* L-Selenocysteine => L-Alanine + Hydrogen selenide. L-Selenocysteine + Reduced acceptor <=> Hydrogen selenide + L-Alanine + Acceptor (R03599, EC 4.4.1.16). Catalysed by cysteine desulfurase / selenocysteine lyase: MAB_2746c, MAB_0217c.
* Selenate => Adenylyl selenate. ATP + Selenate <=> Diphosphate + Adenylyl selenate (R04929, EC 2.7.7.4). Catalysed by bifunctional enzyme CysN/CysC: MAB_1544c, MAB_4182; sulfate adenylyltransferase subunit 1: MAB_1659c; sulfate adenylyltransferase subunit 2: MAB_1660c, MAB_1545c, MAB_4181.
* Se-Methyl-L-selenocysteine => Methaneselenol. Se-Methyl-L-selenocysteine + H2O <=> Pyruvate + Ammonia + Methaneselenol (R09366, EC 4.4.1.1). Catalysed by cystathionine gamma-lyase: MAB_3287c.
* L-Selenocysteine => L-Selenocystathionine. O-Phosphorylhomoserine + L-Selenocysteine <=> L-Selenocystathionine + Orthophosphate (R04944, EC 2.5.1.48). Catalysed by cystathionine gamma-synthase: MAB_1197.
* Selenohomocysteine => L-Selenomethionine. Selenohomocysteine + 5-Methyltetrahydropteroyltri-L-glutamate <=> L-Selenomethionine + Tetrahydropteroyltri-L-glutamate (R09365, EC 2.1.1.13, 2.1.1.14). Catalysed by 5-methyltetrahydrofolate--homocysteine methyltransferase: MAB_2129; 5-methyltetrahydropteroyltriglutamate--homocysteine methyltransferase: MAB_4623c.
* L-Selenomethionine => Methaneselenol. L-Selenomethionine + H2O <=> Methaneselenol + Ammonia + 2-Oxobutanoate (R04770, EC 4.4.1.1). Catalysed by cystathionine gamma-lyase: MAB_3287c.
* L-Selenomethionine => Selenomethionyl-tRNA(Met). ATP + L-Selenomethionine + tRNA(Met) <=> AMP + Diphosphate + Selenomethionyl-tRNA(Met) (R04773, EC 6.1.1.10). Catalysed by methionyl-tRNA synthetase: MAB_1128c.
* L-Selenocysteine => L-Selenocystathionine. O-Succinyl-L-homoserine + L-Selenocysteine <=> L-Selenocystathionine + Succinate (R04946, EC 2.5.1.48). Catalysed by cystathionine gamma-synthase: MAB_1197.
* Selenite => Hydrogen selenide. Hydrogen selenide + 3 NADP+ + 3 H2O <=> Selenite + 3 NADPH + 5 H+ (R03596, EC 1.8.1.9). Catalysed by thioredoxin reductase (NADPH): MAB_4940, MAB_2739c.
* Methylselenic acid => Methaneselenol. 2 NADPH + 2 H+ + Methylselenic acid <=> 2 NADP+ + 2 H2O + Methaneselenol (R09372, EC 1.8.1.9). Catalysed by thioredoxin reductase (NADPH): MAB_4940, MAB_2739c.
